EMBL GEMs Sellimonas intestinalis BR72: Pyruvate metabolism
Organism: Sellimonas intestinalis BR72
10 reactions and 12 genes.
The model file names no subsystems; reactions are grouped by the subsystem or pathway that their identifiers have in BiGG, VMH, KEGG or MetaCyc, so a group may be only a fragment of its pathway.

1. Acetate kinase, EC 2.7.2.15
   Acetate + ATP ⇌ Acetyl phosphate + ADP  (cytosol)
   Genes: ACI3DL_RS05230 or ACI3DL_RS02700

2. Phosphotransacetylase, EC 2.3.1.8
   Acetyl-CoA + Phosphate ⇌ Acetyl phosphate + CoA  (cytosol)
   Genes: pta

3. Aldose reductase (acetol)
   Acetol + H+ + NADPH → (S)-Propane-1,2-diol + NADP+  (cytosol)

4. D-Lactaldehyde NAD+ oxidoreductase (glutathione-formylating)
   Reduced glutathione + D-Lactaldehyde + NAD+ ⇌ H+ + (R)-S-Lactoylglutathione + NADH  (cytosol)
   Genes: ACI3DL_RS05835

5. Sodium transport out via ABC system, EC 3.6.3.15, 3.6.3.7
   ATP [cytosol] + H2O [cytosol] + Sodium [cytosol] → ADP [cytosol] + H+ [cytosol] + Phosphate [cytosol] + Sodium [extracellular space]
   Genes: ACI3DL_RS02865 and ACI3DL_RS02870

6. Oxaloacetate decarboxylase, EC 4.1.1.3
   H+ + Oxaloacetate → CO2 + Pyruvate  (cytosol)
   Genes: ACI3DL_RS00550 or ACI3DL_RS04560

7. Pyruvate formate lyase, EC 2.3.1.54
   CoA + Pyruvate → Acetyl-CoA + Formate  (cytosol)
   Genes: WP_024734037.1 or (WP_024734037.1 and WP_024734039.1)

8. Acetaldehyde dehydrogenase (acetylating), EC 1.2.1.10
   Acetaldehyde + CoA + NAD+ ⇌ Acetyl-CoA + H+ + NADH  (cytosol)
   Genes: adhE

9. Acetaldehyde dehydrogenase
   Acetyl-CoA + 2 H+ + 2 NADH → CoA + Ethanol + 2 NAD+  (cytosol)
   Genes: adhE

10. Alcohol dehydrogenase (ethanol), EC 1.1.1.71
   Ethanol + NAD+ ⇌ Acetaldehyde + H+ + NADH  (cytosol)
   Genes: ACI3DL_RS07000 or adhE